Pyrimidine catabolism in Staphylococcus aureus subsp aureus D139
Subsystem of AGORA2 Staphylococcus aureus subsp aureus D139, a genome-scale metabolic model of Staphylococcus aureus subsp aureus D139, version 2.01. It holds 10 reactions and 4 genes.

- dCMP + Water + proton ⇌ dUMP + Ammonium in the cytosol. DCMP Deaminase (EC 3.5.4.12), encoded by SATG_RS11090.
- dUMP + Water → Deoxyuridine + hydrogenphosphate in the cytosol. 5-Nucleotidase (dUMP) (EC 3.1.3.5, 3.1.3.89), encoded by SATG_RS17645.
- Water + UMP → hydrogenphosphate + Uridine in the cytosol. 5-Nucleotidase (UMP) (EC 3.1.3.5), encoded by SATG_RS17645.
- hydrogenphosphate + Uridine ⇌ alpha-D-Ribose 1-phosphate + uracil in the cytosol. Pyrimidine-Nucleoside Phosphorylase (Uracil) (EC 2.4.2.2, 2.4.2.3), encoded by SATG_RS14480.
- cytosine + alpha-D-Ribose 1-phosphate ⇌ Cytidine + hydrogenphosphate in the cytosol. pyrimidine nucleoside phosphorylase cytosine (EC 2.4.2.2), encoded by SATG_RS14480.
- Cytidine + Water + proton → Ammonium + Uridine in the cytosol. Cytidine Deaminase (EC 3.5.4.5), encoded by SATG_RS10985.
- dCMP + Water → Deoxycytidine + hydrogenphosphate in the cytosol. 5-Nucleotidase (dCMP) (EC 3.1.3.5, 3.1.3.89), encoded by SATG_RS17645.
- Deoxycytidine + Water + proton → Deoxyuridine + Ammonium in the cytosol. Deoxycytidine Deaminase (EC 3.5.4.5), encoded by SATG_RS10985.
- CMP + Water → Cytidine + hydrogenphosphate in the cytosol. 5-Nucleotidase (CMP) (EC 3.1.3.5, 3.1.3.91), encoded by SATG_RS17645.
- dTMP + Water → hydrogenphosphate + Thymidine in the cytosol. 5-Nucleotidase (dTMP) (EC 3.1.3.35, 3.1.3.5, 3.1.3.89), encoded by SATG_RS17645.

Genes: SATG_RS10985, SATG_RS11090, SATG_RS17645, SATG_RS14480